One subsystem of Path2Models BMID000000141040, a genome-scale metabolic model of Salinibacter ruber (strain DSM 13855 / M31): 19 reactions and 33 genes.
The model assigns no subsystems; reactions are grouped by the KEGG pathway of their KEGG reaction, so a group may be only a fragment of its pathway. Arrows are two-way because the pipeline did not curate directions.

1. D-fructose-1,6-bisphosphate D-glyceraldehyde-3-phosphate-lyase (glycerone-phosphate-forming), EC 4.1.2.13
   D-fructofuranose 1,6-bisphosphate(4-) ⇌ D-glyceraldehyde 3-phosphate + glycerone phosphate  (intracellular)
   Genes: SRU_1906 or MetaCyc_GCIK_2333_MONOMER

2. 2-deoxy-D-ribose-5-phosphate acetaldehyde-lyase (D-glyceraldehyde-3-phosphate-forming), EC 4.1.2.4
   D-glyceraldehyde 3-phosphate + acetaldehyde ⇌ 2-deoxy-D-ribofuranose 5-phosphate(2-)  (intracellular)
   Genes: SRU_1227 or MetaCyc_GCIK_2265_MONOMER

3. 2-deoxy-D-ribose 1-phosphate 1,5-phosphomutase, EC 5.4.2.7
   2-deoxy-alpha-D-ribose 1-phosphate(2-) ⇌ 2-deoxy-D-ribofuranose 5-phosphate(2-)  (intracellular)

4. Sedoheptulose-7-phosphate:D-glyceraldehyde-3-phosphate glycolaldehyde transferase, EC 2.2.1.1
   sedoheptulose 7-phosphate(2-) + D-glyceraldehyde 3-phosphate ⇌ D-xylulose 5-phosphate(2-) + D-ribose 5-phosphate  (intracellular)
   Genes: SRU_0275 or MetaCyc_GCIK_3174_MONOMER

5. ATP:D-ribose-5-phosphate diphosphotransferase, EC 2.7.6.1
   H(+) + AMP + 5-phosphoribosyl diphosphate ⇌ ATP + D-ribose 5-phosphate  (intracellular)
   Genes: SRU_0459 or SRU_0815 or MetaCyc_GCIK_2891_MONOMER or MetaCyc_GCIK_2892_MONOMER

6. D-ribose-5-phosphate aldose-ketose-isomerase, EC 5.3.1.20, 5.3.1.6
   D-ribulose 5-phosphate(2-) ⇌ D-ribose 5-phosphate  (intracellular)
   Genes: SRU_0511 or MetaCyc_GCIK_3013_MONOMER

7. D-Ribose 1,5-phosphomutase, EC 5.4.2.2, 5.4.2.7
   alpha-D-ribose 1-phosphate(2-) ⇌ D-ribose 5-phosphate  (intracellular)

8. D-Ribulose-5-phosphate 3-epimerase, EC 5.1.3.1
   D-xylulose 5-phosphate(2-) ⇌ D-ribulose 5-phosphate(2-)  (intracellular)
   Genes: SRU_0007 or MetaCyc_GCIK_3012_MONOMER

9. 6-phospho-D-gluconate:NADP+ 2-oxidoreductase (decarboxylating), EC 1.1.1.-, 1.1.1.44
   CO(2) + D-ribulose 5-phosphate(2-) + NADPH ⇌ 6-phosphonatooxy-D-gluconate + NADP(+)  (intracellular)
   Genes: SRU_0079 or MetaCyc_GCIK_2461_MONOMER

10. 6-Phospho-D-glucono-1,5-lactone lactonohydrolase, EC 3.1.1.31
   H2O + 6-O-phosphono-D-glucono-1,5-lactone ⇌ H(+) + 6-phosphonatooxy-D-gluconate  (intracellular)
   Genes: SRU_0864

11. D-glucose-6-phosphate:NADP+ 1-oxidoreductase, EC 1.1.1.49
   H(+) + 6-O-phosphono-D-glucono-1,5-lactone + NADPH ⇌ NADP(+) + beta-D-glucose 6-phosphate(2-)  (intracellular)
   Genes: SRU_0078 or MetaCyc_GCIK_3309_MONOMER

12. alpha-D-Glucose 6-phosphate ketol-isomerase, EC 5.1.3.15, 5.3.1.9
   alpha-D-glucose 6-phosphate(2-) ⇌ beta-D-glucose 6-phosphate(2-)  (intracellular)
   Genes: SRU_0080

13. D-Fructose 6-phosphate:D-glyceraldehyde-3-phosphate glycolaldehyde transferase, EC 2.2.1.1
   D-xylulose 5-phosphate(2-) + D-erythrose 4-phosphate(2-) ⇌ D-glyceraldehyde 3-phosphate + beta-D-fructofuranose 6-phosphate(2-)  (intracellular)
   Genes: SRU_0275 or MetaCyc_GCIK_3174_MONOMER

14. sedoheptulose-7-phosphate:D-glyceraldehyde-3-phosphate glyceronetransferase, EC 2.2.1.2
   D-erythrose 4-phosphate(2-) + beta-D-fructofuranose 6-phosphate(2-) ⇌ sedoheptulose 7-phosphate(2-) + D-glyceraldehyde 3-phosphate  (intracellular)
   Genes: SRU_0080 or SRU_0276 or SRU_1940 or MetaCyc_GCIK_3150_MONOMER or MetaCyc_GCIK_3151_MONOMER or MetaCyc_GCIK_3152_MONOMER

15. ATP:D-fructose-6-phosphate 1-phosphotransferase, EC 2.7.1.11
   H(+) + D-fructofuranose 1,6-bisphosphate(4-) + ADP ⇌ ATP + beta-D-fructofuranose 6-phosphate(2-)  (intracellular)
   Genes: SRU_0825 or SRU_2111 or SRU_1474 or SRU_1856 or MetaCyc_GCIK_2821_MONOMER or MetaCyc_GCIK_2822_MONOMER

16. D-Fructose-1,6-bisphosphate 1-phosphohydrolase, EC 3.1.3.11
   H2O + D-fructofuranose 1,6-bisphosphate(4-) ⇌ beta-D-fructofuranose 6-phosphate(2-) + phosphate  (intracellular)
   Genes: SRU_1474 or SRU_1856 or SRU_0825 or SRU_2111 or MetaCyc_GCIK_2335_MONOMER or MetaCyc_GCIK_2334_MONOMER

17. alpha-D-Glucose 6-phosphate ketol-isomerase, EC 5.3.1.9
   beta-D-fructofuranose 6-phosphate(2-) ⇌ alpha-D-glucose 6-phosphate(2-)  (intracellular)
   Genes: SRU_0080

18. ADP:D-fructose-6-phosphate 1-phosphotransferase, EC 2.7.1.146
   H(+) + AMP + D-fructofuranose 1,6-bisphosphate(4-) ⇌ ADP + beta-D-fructofuranose 6-phosphate(2-)  (intracellular)
   Genes: SRU_0825 or SRU_1474 or SRU_1856 or SRU_2111

19. ATP:(R)-glycerate 2-phosphotransferase, EC 2.7.1.165, 2.7.1.31
   H(+) + 2-phospho-D-glycerate + ADP ⇌ D-glycerate + ATP  (intracellular)

Subsystem: Pentose phosphate pathway